One subsystem of Lactobacillus plantarum strain DietG20.1.2 (Tjmoutinho/Lactobacillus), a genome-scale metabolic model of Lactiplantibacillus plantarum: 10 reactions and 1 gene.
The model file names no subsystems; reactions are grouped by the subsystem or pathway that their identifiers have in BiGG, VMH, KEGG or MetaCyc, so a group may be only a fragment of its pathway.

1. rxn11713, EC 3.1.2.2
   H2O + alpha-Linolenoyl-CoA <-> CoA + 2 H+ + Linolenate  (cytosol)
   Genes: 1590_._612_._peg_._2690

2. rxn11714, EC 3.1.2.2
   H2O + (5Z,8Z,11Z,14Z,17Z)-Icosapentaenoyl-CoA <-> CoA + 2 H+ + Eicosapentaenoic acid  (cytosol)
   Genes: 1590_._612_._peg_._2690

3. Linoleoyl-CoA hydrolase, EC 3.1.2.-, 3.1.2.2
   H2O + Linoleoyl-CoA <-> CoA + 2 H+ + Linoleate  (cytosol)
   Genes: 1590_._612_._peg_._2690

4. Oleoyl-CoA hydrolase, EC 3.1.2.-, 3.1.2.2
   H2O + Oleoyl-CoA <-> CoA + 2 H+ + Oleate  (cytosol)
   Genes: 1590_._612_._peg_._2690

5. rxn11718, EC 3.1.2.2
   H2O + Arachidonyl-CoA <-> CoA + 2 H+ + Arachidonate  (cytosol)
   Genes: 1590_._612_._peg_._2690

6. Icosanoyl-CoA hydrolase, EC 3.1.2.2
   H2O + Icosanoyl-CoA <-> CoA + 2 H+ + Arachidic acid  (cytosol)
   Genes: 1590_._612_._peg_._2690

7. rxn11715, EC 3.1.2.2
   H2O + (4Z,7Z,10Z,13Z,16Z,19Z)-Docosahexaenoyl-CoA <-> CoA + 2 H+ + Docosahexaenoic acid  (cytosol)
   Genes: 1590_._612_._peg_._2690

8. Stearoyl-CoA hydrolase, EC 3.1.2.2
   H2O + strcoa <-> CoA + H+ + ocdca  (cytosol)
   Genes: 1590_._612_._peg_._2690

9. rxn11717, EC 3.1.2.2
   H2O + 8,11,14-Icosatrienoyl-CoA <-> CoA + 2 H+ + 8,11,14-Icosatrienoate  (cytosol)
   Genes: 1590_._612_._peg_._2690

10. rxn11716, EC 3.1.2.2
   H2O + gamma-Linolenoyl-CoA <-> CoA + 2 H+ + Gamolenic acid  (cytosol)
   Genes: 1590_._612_._peg_._2690

Subsystem: Biosynthesis of unsaturated fatty acids